# Cardiolipin Biosynthesis CL(18:2(9Z,12Z)/20:0/20:0/22:0) (SMP0081990, PW083006)

Organism: Arabidopsis thaliana
Category: Metabolite Pathway / Metabolic

## Steps
1. NADH + Dihydroxyacetone phosphate + Hydrogen Ion => NAD + Glycerol 3-phosphate; enzyme: Glycerol-3-phosphate dehydrogenase [NAD(+)], chloroplastic (DHAPRD)
2. Linoleoyl-CoA + Glycerol 3-phosphate => Coenzyme A + LPA(18:2(9Z,12Z)/0:0); enzyme: glycerol-3-phosphate acyltransferase 1 (GPAT1)
3. Eicosanoyl-CoA + LPA(18:2(9Z,12Z)/0:0) => Coenzyme A + PA(18:2(9Z,12Z)/20:0); enzyme: 1-acyl-sn-glycerol-3-phosphate acyltransferase 3 (LPAT3)
4. Transport: PA(18:2(9Z,12Z)/20:0) [Mitochondrial Outer Membrane] => PA(18:2(9Z,12Z)/20:0) [Mitochondrial Inner Membrane]
5. PA(18:2(9Z,12Z)/20:0) + Cytidine triphosphate => CDP-DG(18:2(9Z,12Z)/20:0) + Pyrophosphate; enzyme: Phosphatidate cytidylyltransferase 1 (CDS1); EC 2.7.7.41
6. CDP-DG(18:2(9Z,12Z)/20:0) + Glycerol 3-phosphate => PGP(18:2(9Z,12Z)/20:0) + Cytidine monophosphate; enzyme: CDP-diacylglycerol--glycerol-3-phosphate 3-phosphatidyltransferase 1, chloroplastic (PGP1); EC 2.7.8.5
7. PGP(18:2(9Z,12Z)/20:0) + Water => PG(18:2(9Z,12Z)/20:0) + Phosphate; enzyme: Putative dual specificity protein phosphatase DSP8 (AT2G35680)
8. PG(18:2(9Z,12Z)/20:0) + CDP-DG(20:0/22:0) => Cytidine monophosphate + CL(18:2(9Z,12Z)/20:0/20:0/22:0); enzyme: Cardiolipin synthase (CMP-forming), mitochondrial (CLS)

## Linked pathways
Glycolysis via Dihydroxyacetone phosphate

## Proteins
Cardiolipin synthase (CMP-forming), mitochondrial (CLS, Q93YW7); Phosphatidate cytidylyltransferase 1 (CDS1, O04928); 1-acyl-sn-glycerol-3-phosphate acyltransferase 3 (LPAT3, Q9SYC8); Putative dual specificity protein phosphatase DSP8 (AT2G35680, Q9ZQP1); glycerol-3-phosphate acyltransferase 1 (GPAT1, Q9SHJ5); CDP-diacylglycerol--glycerol-3-phosphate 3-phosphatidyltransferase 1, chloroplastic (PGP1, O80952); Glycerol-3-phosphate dehydrogenase [NAD(+)] 1, chloroplastic (DHAPRD, Q9SCX9)

## Metabolites
CDP-DG(18:2(9Z,12Z)/20:0); CDP-DG(20:0/22:0); CL(18:2(9Z,12Z)/20:0/20:0/22:0); Coenzyme A; Cytidine monophosphate; Cytidine triphosphate; Dihydroxyacetone phosphate; Eicosanoyl-CoA; Glycerol 3-phosphate; Hydrogen Ion; LPA(18:2(9Z,12Z)/0:0); Linoleoyl-CoA; NAD; NADH; PA(18:2(9Z,12Z)/20:0); PG(18:2(9Z,12Z)/20:0); PGP(18:2(9Z,12Z)/20:0); Phosphate; Pyrophosphate; Water

## Summary
Cardiolipin (CL) is an important component of the inner mitochondrial membrane, and it is essential for the optimal function of numerous enzymes that are involved in mitochondrial energy metabolism (Wikipedia). Cardiolipin biosynthesis occurs mainly in the mitochondria. All membrane-localized enzymes are coloured dark green in the image. First, dihydroxyacetone phosphate (or glycerone phosphate) from glycolysis is used by the chloroplastic enzyme glycerol-3-phosphate dehydrogenase [NAD(+)] to synthesize sn-glycerol 3-phosphate. Second, the mitochondrial enzyme glycerol-3-phosphate acyltransferase esterifies an acyl-group to the sn-1 position of sn-glycerol 3-phosphate to form 1-acyl-sn-glycerol 3-phosphate (lysophosphatidic acid or LPA). Third, the enzyme 1-acyl-sn-glycerol-3-phosphate acyltransferase converts LPA into phosphatidic acid (PA or 1,2-diacyl-sn-glycerol 3-phosphate) by esterifying an acyl-group to the sn-2 position of the glycerol backbone. PA is then transferred to the inner mitochondrial membrane to continue cardiolipin synthesis. Fourth, magnesium-dependent phosphatidate cytidylyltransferase catalyzes the conversion of PA into CDP-diacylglycerol. Fifth, CDP-diacylglycerol--glycerol-3-phosphate 3-phosphatidyltransferase synthesizes phosphatidylglycerophosphate (PGP). Sixth, phosphatidylglycerophosphatase and protein-tyrosine phosphatase dephosphorylates PGP to form phosphatidylglycerol (PG). Last, cardiolipin synthase catalyzes the synthesis of cardiolipin by transferring a phosphatidyl group from a second CDP-diacylglycerol to PG. It requires a divalent metal cation cofactor.

## References
PMID 22409430, PMID 22303259, PMID 9628582, PMID 27862469, PMID 14593172, PMID 12897259, PMID 11130712, PMID 14993207, PMID 9085581, PMID 12068104, PMID 10617197